# Metabolic pathways - Entomoplasma freundtii (part 2 of 2)
KEGG pathway efr01100
Organism: Entomoplasma freundtii (Prokaryotes > Bacteria > Mycoplasmatota > Entomoplasma)
The steps and any description are KEGG's general ones. This genome's genes are matched to them by orthology.

Further reactions
* Xanthine <=> Xanthosine 5'-phosphate. Xanthosine 5'-phosphate + Diphosphate <=> Xanthine + 5-Phospho-alpha-D-ribose 1-diphosphate (R02142, EC 2.4.2.8). Catalysed by hypoxanthine phosphoribosyltransferase: hprT.
* Xanthosine <=> Xanthine. Xanthosine + Orthophosphate <=> Xanthine + alpha-D-Ribose 1-phosphate (R02297, EC 2.4.2.1). Catalysed by purine-nucleoside phosphorylase: deoD.
* dGTP <=> dGMP. dGTP + H2O <=> dGMP + Diphosphate (R01855, EC 3.6.1.-). Catalysed by XTP/dITP diphosphohydrolase: rdgB (EFREU_v1c04400).
* Deoxyguanosine <=> Guanine. Deoxyguanosine + Orthophosphate <=> Guanine + 2-Deoxy-D-ribose 1-phosphate (R01969, EC 2.4.2.1). Catalysed by purine-nucleoside phosphorylase: deoD.
* Dihydrofolate <=> Folate. Dihydrofolate + NAD+ <=> Folate + NADH + H+ (R02235, EC 1.5.1.3). Catalysed by dihydrofolate reductase: dfrA.
* Folate <=> Tetrahydrofolate. Tetrahydrofolate + 2 NAD+ <=> Folate + 2 NADH + 2 H+ (R00937, EC 1.5.1.3). Catalysed by dihydrofolate reductase: dfrA.
* Folinic acid <=> 5,10-Methenyltetrahydrofolate. ATP + Folinic acid + H+ <=> ADP + Orthophosphate + 5,10-Methenyltetrahydrofolate (R02301, EC 6.3.3.2). Catalysed by 5-formyltetrahydrofolate cyclo-ligase: EFREU_v1c05080.
* Tetrahydrofolate <=> 10-Formyltetrahydrofolate. L-Methionyl-tRNA + 10-Formyltetrahydrofolate <=> Tetrahydrofolate + N-Formylmethionyl-tRNA (R03940, EC 2.1.2.9). Catalysed by methionyl-tRNA formyltransferase: fmt (EFREU_v1c03720).
* Folate <=> Tetrahydrofolate. Tetrahydrofolate + 2 NADP+ <=> Folate + 2 NADPH + 2 H+ (R00940, EC 1.5.1.3). Catalysed by dihydrofolate reductase: dfrA.
* Dihydrofolate <=> Folate. Dihydrofolate + NADP+ <=> Folate + NADPH + H+ (R02236, EC 1.5.1.3). Catalysed by dihydrofolate reductase: dfrA.
* Thiosulfate <=> Sulfite. Thiosulfate + Cyanide ion <=> Sulfite + Thiocyanate (R01931, EC 2.8.1.1). Catalysed by thiosulfate sulfurtransferase: EFREU_v1c06590.
* Adenosine <=> Adenine. Adenosine + Orthophosphate <=> Adenine + alpha-D-Ribose 1-phosphate (R01561, EC 2.4.2.1). Catalysed by purine-nucleoside phosphorylase: deoD.
* AMP <=> Adenine. AMP + Diphosphate <=> Adenine + 5-Phospho-alpha-D-ribose 1-diphosphate (R00190, EC 2.4.2.7). Catalysed by adenine phosphoribosyltransferase: apt (EFREU_v1c03500).
* dATP <=> dADP. dATP + Pyruvate <=> dADP + Phosphoenolpyruvate (R01138, EC 2.7.1.40). Catalysed by pyruvate kinase: pyk.
* dADP <=> dAMP. ATP + dAMP <=> ADP + dADP (R01547, EC 2.7.4.3). Catalysed by adenylate kinase: adk.
* Deoxyadenosine <=> Adenine. Deoxyadenosine + Orthophosphate <=> Adenine + 2-Deoxy-D-ribose 1-phosphate (R02557, EC 2.4.2.1). Catalysed by purine-nucleoside phosphorylase: deoD.
* dAMP <=> Deoxyadenosine. ATP + Deoxyadenosine <=> ADP + dAMP (R02089, EC 2.7.1.76). Catalysed by deoxyadenosine/deoxycytidine kinase: EFREU_v1c04350.
* Cob(I)yrinate a,c diamide <=> Adenosyl cobyrinate a,c diamide. Cob(I)yrinate a,c diamide + ATP <=> Adenosyl cobyrinate a,c diamide + Triphosphate (R05220, EC 2.5.1.17). Catalysed by cob(I)alamin adenosyltransferase: cobA.
* 1-(5'-Phosphoribosyl)-5-amino-4-imidazolecarboxamide <=> 5-Amino-4-imidazolecarboxyamide. 1-(5'-Phosphoribosyl)-5-amino-4-imidazolecarboxamide + Diphosphate <=> 5-Amino-4-imidazolecarboxyamide + 5-Phospho-alpha-D-ribose 1-diphosphate (R04378, EC 2.4.2.7). Catalysed by adenine phosphoribosyltransferase: apt.
* Hypoxanthine <=> Deoxyinosine. Deoxyinosine + Orthophosphate <=> Hypoxanthine + 2-Deoxy-D-ribose 1-phosphate (R02748, EC 2.4.2.1). Catalysed by purine-nucleoside phosphorylase: deoD.
* IMP <=> Hypoxanthine. IMP + Diphosphate <=> Hypoxanthine + 5-Phospho-alpha-D-ribose 1-diphosphate (R01132, EC 2.4.2.8). Catalysed by hypoxanthine phosphoribosyltransferase: hprT.
* IMP <=> GMP. IMP + Ammonia + NADP+ <=> GMP + NADPH + H+ (R01134, EC 1.7.1.7). Catalysed by GMP reductase: guaC (EFREU_v1c00340).
* D-Fructose 1-phosphate <=> Glycerone phosphate. D-Fructose 1-phosphate <=> Glycerone phosphate + D-Glyceraldehyde (R02568, EC 4.1.2.13). Catalysed by fructose-bisphosphate aldolase, class II: fbaA.
* D-Fructose 1-phosphate <=> D-Fructose 1,6-bisphosphate. ATP + D-Fructose 1-phosphate <=> ADP + D-Fructose 1,6-bisphosphate (R13203, EC 2.7.1.56). Catalysed by 1-phosphofructokinase: fruK (EFREU_v1c01810), fruK (EFREU_v1c05700).
* D-Fructose <=> D-Fructose 1-phosphate. Protein N(pi)-phospho-L-histidine + D-Fructose <=> Protein histidine + D-Fructose 1-phosphate (R03232, EC 2.7.1.202). Catalysed by fructose PTS system EIIA component: fruB (EFREU_v1c00320); fructose PTS system EIIBC or EIIC component: fruB (EFREU_v1c02500), fruA (EFREU_v1c02520), EFREU_v1c02880, fruA (EFREU_v1c05710).
* alpha-D-Glucose 6-phosphate <=> alpha-D-Glucose. Protein N(pi)-phospho-L-histidine + D-Glucose <=> Protein histidine + alpha-D-Glucose 6-phosphate (R02738, EC 2.7.1.199). Catalysed by sugar PTS system EIIA component: crr (EFREU_v1c01910); glucose PTS system EIICB or EIICBA component: ptsG (EFREU_v1c06280); maltose/glucose PTS system EIICB component: EFREU_v1c03140.
* Cytidine <=> Cytosine. Cytidine + Orthophosphate <=> Cytosine + alpha-D-Ribose 1-phosphate (R02296, EC 2.4.2.2). Catalysed by pyrimidine-nucleoside phosphorylase: deoA.
* CMP <=> Cytidine. ATP + Cytidine <=> ADP + CMP (R00513, EC 2.7.1.48). Catalysed by uridine kinase: udk (EFREU_v1c02840).
* CMP <=> Cytidine. UTP + Cytidine <=> UDP + CMP (R00516). Catalysed by uridine kinase: udk.
* CMP <=> Cytidine. GTP + Cytidine <=> GDP + CMP (R00517, EC 2.7.1.48). Catalysed by uridine kinase: udk.
* CMP <=> Cytidine. dATP + Cytidine <=> dADP + CMP (R01548). Catalysed by uridine kinase: udk.
* CMP <=> Cytidine. dGTP + Cytidine <=> dGDP + CMP (R02091). Catalysed by uridine kinase: udk.
* CMP <=> Cytidine. dCTP + Cytidine <=> dCDP + CMP (R02371). Catalysed by uridine kinase: udk.
* CMP <=> Cytidine. dUTP + Cytidine <=> dUDP + CMP (R02372). Catalysed by uridine kinase: udk.
* CDP <=> CMP. ATP + CMP <=> ADP + CDP (R00512, EC 2.7.4.25). Catalysed by CMP/dCMP kinase: cmk (EFREU_v1c05520).
* dUDP <=> dUMP. ATP + dUMP <=> ADP + dUDP (R02098, EC 2.7.4.9). Catalysed by dTMP kinase: tmk.
* dUMP <=> dCMP. dCMP + H2O <=> dUMP + Ammonia (R01663, EC 3.5.4.12). Catalysed by dCMP deaminase: comEB (EFREU_v1c04790).
* L-Serine <=> 5,10-Methylenetetrahydromethanopterin. L-Serine + 5,6,7,8-Tetrahydromethanopterin <=> 5,10-Methylenetetrahydromethanopterin + Glycine + H2O (R09099, EC 2.1.2.1). Catalysed by glycine hydroxymethyltransferase: glyA.
* Hydroxyproline <=> L-1-Pyrroline-3-hydroxy-5-carboxylate. Hydroxyproline + NAD+ <=> L-1-Pyrroline-3-hydroxy-5-carboxylate + NADH + H+ (R03291, EC 1.5.1.2). Catalysed by pyrroline-5-carboxylate reductase: proC.
* Hydroxyproline <=> L-1-Pyrroline-3-hydroxy-5-carboxylate. Hydroxyproline + NADP+ <=> L-1-Pyrroline-3-hydroxy-5-carboxylate + NADPH + H+ (R03293, EC 1.5.1.2). Catalysed by pyrroline-5-carboxylate reductase: proC.
* alpha-D-Ribose 1-phosphate <=> D-Ribose 5-phosphate (R01057, EC 5.4.2.2). Catalysed by phosphoglucomutase: manB.
* UMP <=> Uracil. UMP + Diphosphate <=> Uracil + 5-Phospho-alpha-D-ribose 1-diphosphate (R00966, EC 2.4.2.9). Catalysed by uracil phosphoribosyltransferase: upp (EFREU_v1c06560).
* UMP <=> Uridine. UTP + Uridine <=> UDP + UMP (R00967). Catalysed by uridine kinase: udk.
* UMP <=> Uridine. GTP + Uridine <=> GDP + UMP (R00968, EC 2.7.1.48). Catalysed by uridine kinase: udk.
* UMP <=> Uridine. ITP + Uridine <=> IDP + UMP (R00970). Catalysed by uridine kinase: udk.
* UMP <=> Uridine. dGTP + Uridine <=> dGDP + UMP (R01880). Catalysed by uridine kinase: udk.
* UMP <=> Uridine. dTTP + Uridine <=> dTDP + UMP (R02097). Catalysed by uridine kinase: udk.
* UMP <=> Uridine. dCTP + Uridine <=> dCDP + UMP (R02327). Catalysed by uridine kinase: udk.
* UMP <=> Uridine. dUTP + Uridine <=> dUDP + UMP (R02332). Catalysed by uridine kinase: udk.
* Thiamin diphosphate <=> Thiamin monophosphate. Thiamin diphosphate + H2O <=> Thiamin monophosphate + Orthophosphate (R00615, EC 3.6.1.-). Catalysed by ribosome biogenesis GTPase / thiamine phosphate phosphatase: engC.
* Thiamin diphosphate <=> Thiamin triphosphate. Thiamin diphosphate + ADP <=> Thiamin triphosphate + AMP (R11319, EC 2.7.4.3). Catalysed by adenylate kinase: adk.
* Sucrose <=> D-Glucose + D-Fructose. Sucrose + H2O <=> D-Fructose + D-Glucose (R00801, EC 3.2.1.26). Catalysed by beta-fructofuranosidase: scrB (EFREU_v1c00230), EFREU_v1c01520.
* Nicotinate D-ribonucleotide <=> Nicotinate. Nicotinate D-ribonucleotide + Diphosphate + ADP + Orthophosphate <=> Nicotinate + 5-Phospho-alpha-D-ribose 1-diphosphate + ATP + H2O + H+ (R01724, EC 6.3.4.21). Catalysed by nicotinate phosphoribosyltransferase: pncB (EFREU_v1c04170).
* Nicotinate D-ribonucleoside <=> Nicotinate. Nicotinate D-ribonucleoside + Orthophosphate <=> Nicotinate + alpha-D-Ribose 1-phosphate + H+ (R02295, EC 2.4.2.1). Catalysed by purine-nucleoside phosphorylase: deoD.
* NAD+ <=> NADP+. ATP + NAD+ <=> ADP + NADP+ (R00104, EC 2.7.1.23). Catalysed by NAD+ kinase: ppnK (EFREU_v1c05450).
* dGDP <=> dGTP. dGTP + Pyruvate <=> dGDP + Phosphoenolpyruvate (R01858, EC 2.7.1.40). Catalysed by pyruvate kinase: pyk.
* dGDP <=> dGMP. ATP + dGMP <=> ADP + dGDP (R02090, EC 2.7.4.8). Catalysed by guanylate kinase: gmk.
* dCDP <=> dCMP. ATP + dCMP <=> ADP + dCDP (R01665, EC 2.7.4.25). Catalysed by CMP/dCMP kinase: cmk.
* L-Citrulline <=> L-Arginine. L-Arginine + H2O <=> L-Citrulline + Ammonia (R00552, EC 3.5.3.6). Catalysed by arginine deiminase: arcA (EFREU_v1c00550).
* Thymine <=> Thymidine. Thymidine + Orthophosphate <=> Thymine + 2-Deoxy-D-ribose 1-phosphate (R01570, EC 2.4.2.2). Catalysed by pyrimidine-nucleoside phosphorylase: deoA.
* Thymidine <=> dTMP. ATP + Thymidine <=> ADP + dTMP (R01567, EC 2.7.1.21). Catalysed by thymidine kinase: tdk (EFREU_v1c00900).
* Tetrahydrobiopterin <=> 7,8-Dihydrobiopterin. Tetrahydrobiopterin + NADP+ <=> 7,8-Dihydrobiopterin + NADPH + H+ (R11765, EC 1.5.1.3). Catalysed by dihydrofolate reductase: dfrA.
* Propanoate <=> Propanoyl phosphate. ATP + Propanoate <=> ADP + Propanoyl phosphate (R01353, EC 2.7.2.1). Catalysed by acetate kinase: ackA.
* D-Galactosamine 6-phosphate <=> D-Tagatose 6-phosphate. D-Galactosamine 6-phosphate + H2O <=> D-Tagatose 6-phosphate + Ammonia (R08365, EC 3.5.99.-). Catalysed by D-galactosamine 6-phosphate deaminase/isomerase: agaS (EFREU_v1c01950).
* D-Tagatose 6-phosphate <=> D-Tagatose 1,6-bisphosphate. D-Tagatose 6-phosphate + ATP <=> D-Tagatose 1,6-bisphosphate + ADP (R03236, EC 2.7.1.11). Catalysed by 6-phosphofructokinase 1: pfkA.
* D-Tagatose 1,6-bisphosphate <=> D-Glyceraldehyde 3-phosphate. D-Tagatose 1,6-bisphosphate <=> Glycerone phosphate + D-Glyceraldehyde 3-phosphate (R01069, EC 4.1.2.40). Catalysed by tagatose 1,6-diphosphate aldolase GatY/KbaY: gatY-kbaY (EFREU_v1c01940).
* D-Tagatose 6-phosphate <=> D-Tagatose 1,6-bisphosphate. CTP + D-Tagatose 6-phosphate <=> CDP + D-Tagatose 1,6-bisphosphate (R03237, EC 2.7.1.11). Catalysed by 6-phosphofructokinase 1: pfkA.
* D-Tagatose 6-phosphate <=> D-Tagatose 1,6-bisphosphate. UTP + D-Tagatose 6-phosphate <=> UDP + D-Tagatose 1,6-bisphosphate (R03238, EC 2.7.1.11). Catalysed by 6-phosphofructokinase 1: pfkA.
* D-Tagatose 6-phosphate <=> D-Tagatose 1,6-bisphosphate. ITP + D-Tagatose 6-phosphate <=> IDP + D-Tagatose 1,6-bisphosphate (R03239, EC 2.7.1.11). Catalysed by 6-phosphofructokinase 1: pfkA.
* Agmatine <=> N-Carbamoylputrescine. Agmatine + H2O <=> N-Carbamoylputrescine + Ammonia (R01416, EC 3.5.3.12). Catalysed by agmatine deiminase: aguA (EFREU_v1c04480).
* 3,4-Dihydroxymandelaldehyde <=> 3,4-Dihydroxyphenylethyleneglycol. 3,4-Dihydroxyphenylethyleneglycol + NAD+ <=> 3,4-Dihydroxymandelaldehyde + NADH + H+ (R04880, EC 1.1.1.1). Catalysed by alcohol dehydrogenase, propanol-preferring: EFREU_v1c04100.
* 3'-Phosphoadenylyl sulfate <=> Adenylyl sulfate. 3'-Phosphoadenylyl sulfate + H2O <=> Adenylyl sulfate + Orthophosphate (R00508, EC 3.1.3.7). Catalysed by bifunctional oligoribonuclease and PAP phosphatase NrnA: nrnA (EFREU_v1c00100), EFREU_v1c00890.
* Raffinose <=> Melibiose. Raffinose + H2O <=> Melibiose + D-Fructose (R02410, EC 3.2.1.26). Catalysed by beta-fructofuranosidase: scrB, EFREU_v1c01520.
* Stachyose <=> D-Gal alpha 1->6D-Gal alpha 1->6D-Glucose. Stachyose + H2O <=> D-Gal alpha 1->6D-Gal alpha 1->6D-Glucose + D-Fructose (R03635, EC 3.2.1.26). Catalysed by beta-fructofuranosidase: scrB, EFREU_v1c01520.
* sn-Glycerol 3-phosphate <=> Glycerone phosphate. sn-Glycerol 3-phosphate + NAD+ <=> Glycerone phosphate + NADH + H+ (R00842, EC 1.1.1.94). Catalysed by glycerol-3-phosphate dehydrogenase (NAD(P)+): gpsA (EFREU_v1c05500).
* sn-Glycerol 3-phosphate <=> Glycerone phosphate. sn-Glycerol 3-phosphate + NADP+ <=> Glycerone phosphate + NADPH + H+ (R00844, EC 1.1.1.94). Catalysed by glycerol-3-phosphate dehydrogenase (NAD(P)+): gpsA.
* sn-Glycerol 3-phosphate <=> Glycerol. ATP + Glycerol <=> ADP + sn-Glycerol 3-phosphate (R00847, EC 2.7.1.30). Catalysed by glycerol kinase: glpK (EFREU_v1c00220).
* sn-Glycerol 3-phosphate <=> Glycerone phosphate. sn-Glycerol 3-phosphate + FAD <=> Glycerone phosphate + FADH2 (R00848, EC 1.1.5.3). Catalysed by glycerol-3-phosphate dehydrogenase: glpO (EFREU_v1c00210).
* sn-Glycerol 3-phosphate <=> 1-Acyl-sn-glycerol 3-phosphate. Acyl phosphate + sn-Glycerol 3-phosphate <=> 1-Acyl-sn-glycerol 3-phosphate + Orthophosphate (R12241, EC 2.3.1.275). Catalysed by acyl phosphate:glycerol-3-phosphate acyltransferase: plsY (EFREU_v1c03230).
* N-Acetyl-D-glucosamine 6-phosphate <=> D-Glucosamine 6-phosphate. N-Acetyl-D-glucosamine 6-phosphate + H2O <=> D-Glucosamine 6-phosphate + Acetate (R02059, EC 3.5.1.25). Catalysed by N-acetylglucosamine-6-phosphate deacetylase: nagA (EFREU_v1c03070).
* N-Acetyl-D-glucosamine 6-phosphate <=> N-Acetylmuramic acid 6-phosphate. (R)-Lactate + N-Acetyl-D-glucosamine 6-phosphate <=> N-Acetylmuramic acid 6-phosphate + H2O (R08555, EC 4.2.1.126). Catalysed by N-acetylmuramic acid 6-phosphate etherase: murQ (EFREU_v1c02670).
* CDP-diacylglycerol <=> Phosphatidylglycerophosphate. CDP-diacylglycerol + sn-Glycerol 3-phosphate <=> CMP + Phosphatidylglycerophosphate (R01801, EC 2.7.8.5). Catalysed by CDP-diacylglycerol---glycerol-3-phosphate 3-phosphatidyltransferase: pgsA (EFREU_v1c00650).
* Cardiolipin <=> Phosphatidylglycerol. 2 Phosphatidylglycerol <=> Cardiolipin + Glycerol (R07390, EC 2.7.8.-). Catalysed by cardiolipin synthase A/B: cls (EFREU_v1c00960).
* D-Glucose 6-phosphate <=> D-Fructose 6-phosphate (R00771, EC 5.3.1.9). Catalysed by glucose-6-phosphate isomerase: pgi.
* Cys-Gly <=> Glycine + L-Cysteine. Cys-Gly + H2O <=> L-Cysteine + Glycine (R00899, EC 3.4.11.1). Catalysed by leucyl aminopeptidase: pepA (EFREU_v1c01110), pepA (EFREU_v1c03150).
* R-S-Cysteinylglycine <=> S-Substituted L-cysteine. R-S-Cysteinylglycine + H2O <=> S-Substituted L-cysteine + Glycine (R04951, EC 3.4.11.1). Catalysed by leucyl aminopeptidase: pepA.
* ITP <=> IMP. ITP + H2O <=> IMP + Diphosphate (R00720, EC 3.6.1.66). Catalysed by XTP/dITP diphosphohydrolase: rdgB.
* Ethanol <=> Acetaldehyde. Ethanol + NAD+ <=> Acetaldehyde + NADH + H+ (R00754, EC 1.1.1.1). Catalysed by alcohol dehydrogenase, propanol-preferring: EFREU_v1c04100.
* Cob(I)alamin <=> Cobamide coenzyme. ATP + Cob(I)alamin <=> Triphosphate + Cobamide coenzyme (R01492, EC 2.5.1.17). Catalysed by cob(I)alamin adenosyltransferase: cobA.
* Deoxycytidine <=> dCMP. ATP + Deoxycytidine <=> ADP + dCMP (R01666, EC 2.7.1.74). Catalysed by deoxyadenosine/deoxycytidine kinase: EFREU_v1c04350.
* Nicotinamide-beta-riboside <=> Nicotinamide. Nicotinamide-beta-riboside + Orthophosphate <=> Nicotinamide + alpha-D-Ribose 1-phosphate (R02294, EC 2.4.2.1). Catalysed by purine-nucleoside phosphorylase: deoD.
* Nicotinamide D-ribonucleotide <=> NAD+. ATP + Nicotinamide D-ribonucleotide <=> Diphosphate + NAD+ (R00137, EC 2.7.7.18). Catalysed by nicotinate-nucleotide adenylyltransferase: nadD.
* Nicotinamide D-ribonucleotide <=> Nicotinate D-ribonucleotide. Nicotinamide D-ribonucleotide + H2O <=> Nicotinate D-ribonucleotide + Ammonia (R02322, EC 3.5.1.42). Catalysed by nicotinamide-nucleotide amidase: cinA (EFREU_v1c04080).
* Deoxyuridine <=> dUMP. ATP + Deoxyuridine <=> ADP + dUMP (R02099, EC 2.7.1.21). Catalysed by thymidine kinase: tdk.
* Deoxyuridine <=> Uracil. Deoxyuridine + Orthophosphate <=> Uracil + 2-Deoxy-D-ribose 1-phosphate (R02484, EC 2.4.2.2, 2.4.2.1). Catalysed by pyrimidine-nucleoside phosphorylase: deoA; purine-nucleoside phosphorylase: deoD.
* beta-D-Fructose 6-phosphate <=> alpha-D-Glucose 6-phosphate. alpha-D-Glucose 6-phosphate <=> beta-D-Fructose 6-phosphate (R02740, EC 5.3.1.9). Catalysed by glucose-6-phosphate isomerase: pgi.
* 2-Deoxy-D-ribose 5-phosphate <=> D-Glyceraldehyde 3-phosphate. 2-Deoxy-D-ribose 5-phosphate <=> D-Glyceraldehyde 3-phosphate + Acetaldehyde (R01066, EC 4.1.2.4). Catalysed by deoxyribose-phosphate aldolase: deoC (EFREU_v1c04750).
* XTP <=> Xanthosine 5'-phosphate. XTP + H2O <=> Xanthosine 5'-phosphate + Diphosphate (R02720, EC 3.6.1.66). Catalysed by XTP/dITP diphosphohydrolase: rdgB.
* Pantetheine <=> Pantetheine 4'-phosphate. ATP + Pantetheine <=> ADP + Pantetheine 4'-phosphate (R02971, EC 2.7.1.33). Catalysed by type III pantothenate kinase: coaX.
* 2',3'-Cyclic AMP <=> 3'-AMP. 2',3'-Cyclic AMP + H2O <=> 3'-AMP (R03537, EC 3.1.4.16). Catalysed by 2',3'-cyclic-nucleotide 2'-phosphodiesterase: EFREU_v1c02160.
* 2',3'-Cyclic UMP <=> 3'-UMP. 2',3'-Cyclic UMP + H2O <=> 3'-UMP (R03538, EC 3.1.4.16). Catalysed by 2',3'-cyclic-nucleotide 2'-phosphodiesterase: EFREU_v1c02160.
* Carbamate <=> Carbamoyl phosphate. ATP + Carbamate <=> ADP + Carbamoyl phosphate (R01395, EC 2.7.2.2). Catalysed by carbamate kinase: arcC.
* D-Allose 6-phosphate <=> D-Allulose 6-phosphate (R09030, EC 5.3.1.6). Catalysed by ribose 5-phosphate isomerase B: rpiB.
* L-Selenocysteine <=> L-Alanine + Hydrogen selenide. L-Selenocysteine + Reduced acceptor <=> Hydrogen selenide + L-Alanine + Acceptor (R03599, EC 4.4.1.16). Catalysed by cysteine desulfurase / selenocysteine lyase: sufS (EFREU_v1c05100).
* Selenophosphoric acid <=> L-Selenocysteinyl-tRNA(Sec). L-Seryl-tRNA(Sec) + Selenophosphoric acid <=> L-Selenocysteinyl-tRNA(Sec) + Orthophosphate (R08219, EC 2.9.1.1). Catalysed by L-seryl-tRNA(Ser) seleniumtransferase: selA (EFREU_v1c00810).
* Glutaminyl-tRNA <=> L-Glutamyl-tRNA(Gln). Glutaminyl-tRNA + L-Glutamate + Orthophosphate + ADP <=> L-Glutamyl-tRNA(Gln) + L-Glutamine + ATP + H2O (R03905, EC 6.3.5.7). Catalysed by aspartyl-tRNA(Asn)/glutamyl-tRNA(Gln) amidotransferase subunit A: gatA (EFREU_v1c06040); aspartyl-tRNA(Asn)/glutamyl-tRNA(Gln) amidotransferase subunit B: gatB (EFREU_v1c06030); aspartyl-tRNA(Asn)/glutamyl-tRNA(Gln) amidotransferase subunit C: gatC (EFREU_v1c06050).
* L-Glutamyl-tRNA(Gln) <=> L-Glutamate. ATP + L-Glutamate + tRNA(Gln) <=> AMP + Diphosphate + L-Glutamyl-tRNA(Gln) (R03651, EC 6.1.1.24). Catalysed by nondiscriminating glutamyl-tRNA synthetase: gltX.
* 2',3'-Cyclic CMP <=> 3'-CMP. 2',3'-Cyclic CMP + H2O <=> 3'-CMP (R03929, EC 3.1.4.16). Catalysed by 2',3'-cyclic-nucleotide 2'-phosphodiesterase: EFREU_v1c02160.
* L-Selenocystathionine <=> Selenohomocysteine. L-Selenocystathionine + H2O <=> Selenohomocysteine + Ammonia + Pyruvate (R04941, EC 4.4.1.13). Catalysed by cysteine-S-conjugate beta-lyase: patB.
* L-Selenomethionine <=> Selenomethionyl-tRNA(Met). ATP + L-Selenomethionine + tRNA(Met) <=> AMP + Diphosphate + Selenomethionyl-tRNA(Met) (R04773, EC 6.1.1.10). Catalysed by methionyl-tRNA synthetase: metS (EFREU_v1c00460).
* 2',3'-Cyclic GMP <=> Guanosine 3'-phosphate. 2',3'-Cyclic GMP + H2O <=> Guanosine 3'-phosphate (R05135, EC 3.1.4.16). Catalysed by 2',3'-cyclic-nucleotide 2'-phosphodiesterase: EFREU_v1c02160.
* trans-3-Chloroallyl aldehyde <=> trans-3-Chloro-2-propene-1-ol. trans-3-Chloro-2-propene-1-ol + NAD+ <=> trans-3-Chloroallyl aldehyde + NADH + H+ (R05233, EC 1.1.1.1). Catalysed by alcohol dehydrogenase, propanol-preferring: EFREU_v1c04100.
* cis-3-Chloroallyl aldehyde <=> cis-3-Chloro-2-propene-1-ol. cis-3-Chloro-2-propene-1-ol + NAD+ <=> cis-3-Chloroallyl aldehyde + NADH + H+ (R05234, EC 1.1.1.1). Catalysed by alcohol dehydrogenase, propanol-preferring: EFREU_v1c04100.
* (R)-Lipoate <=> Lipoyl-AMP. ATP + (R)-Lipoate <=> Diphosphate + Lipoyl-AMP (R07770, EC 6.3.1.20). Catalysed by lipoate---protein ligase: lplA.
* scyllo-Inositol <=> 2,4,6/3,5-Pentahydroxycyclohexanone. scyllo-Inositol + NADP+ <=> 2,4,6/3,5-Pentahydroxycyclohexanone + NADPH + H+ (R09954, EC 1.1.1.-). Catalysed by scyllo-inositol 2-dehydrogenase (NADP+): EFREU_v1c01890.
* (R)-Lipoate <=> Enzyme N6-(lipoyl)lysine. ATP + (R)-Lipoate + [Lipoyl-carrier protein]-L-lysine <=> Protein N6-(lipoyl)lysine + AMP + Diphosphate (R11143, EC 6.3.1.20). Catalysed by lipoate---protein ligase: lplA.
* Acyl-[acyl-carrier protein] <=> Acyl phosphate. Acyl-[acyl-carrier protein] + Orthophosphate <=> Acyl phosphate + Acyl-carrier protein (R12240, EC 2.3.1.274). Catalysed by phosphate acyltransferase: plsX (EFREU_v1c02260).
* (R)-Lipoate <=> Lipoylprotein. ATP + (R)-Lipoate + Glycine cleavage system H <=> Lipoylprotein + AMP + Diphosphate (R12433, EC 6.3.1.20). Catalysed by lipoate---protein ligase: lplA.
* Dihydrolipoate <=> Dihydrolipoyl-AMP. ATP + Dihydrolipoate <=> Dihydrolipoyl-AMP + Diphosphate (R12434). Catalysed by lipoate---protein ligase: lplA.

Other genes on the map
* atpB (EFREU_v1c06540): F0F1 ATP synthase subunit A [K02108]
* atpF (EFREU_v1c06520): F0F1 ATP synthase subunit B [K02109]
* atpE (EFREU_v1c06530): F0F1 ATP synthase subunit C [K02110]
* atpA (EFREU_v1c06500): F0F1 ATP synthase subunit alpha [K02111; EC 7.1.2.2, 7.2.2.1]
* atpD (EFREU_v1c06480): F0F1 ATP synthase subunit beta [K02112; EC 7.1.2.2, 7.2.2.1]
* atpH (EFREU_v1c06510): F0F1 ATP synthase subunit delta [K02113]
* atpC (EFREU_v1c06470): F0F1 ATP synthase subunit epsilon [K02114]
* atpG (EFREU_v1c06490): F0F1 ATP synthase subunit gamma [K02115]
* nagB (EFREU_v1c01600): glucosamine-6-phosphate deaminase [K02564; EC 3.5.99.6]

Modules complete in this genome
* Glycolysis, core module involving three-carbon compounds (M00002)
* PRPP biosynthesis, ribose-5P => PRPP (M00005)
* F-type ATPase, prokaryotes and chloroplasts (M00157)
* Phosphate acetyltransferase-acetate kinase pathway, acetyl-CoA => acetate (M00579)
* Pyruvate oxidation, pyruvate => acetyl-CoA (M00307)

Related pathways
* Glycolysis / Gluconeogenesis; Citrate cycle (TCA cycle); Pentose phosphate pathway; Fructose and mannose metabolism; Galactose metabolism; Oxidative phosphorylation; Arginine biosynthesis; Purine metabolism; Pyrimidine metabolism; Alanine, aspartate and glutamate metabolism; Glycine, serine and threonine metabolism; Cysteine and methionine metabolism; Valine, leucine and isoleucine degradation; Arginine and proline metabolism; Taurine and hypotaurine metabolism; Selenocompound metabolism; Glutathione metabolism; Starch and sucrose metabolism; Amino sugar and nucleotide sugar metabolism; Glycerolipid metabolism; Inositol phosphate metabolism; Glycerophospholipid metabolism; Pyruvate metabolism; Chloroalkane and chloroalkene degradation; Naphthalene degradation; Glyoxylate and dicarboxylate metabolism; Propanoate metabolism; One carbon pool by folate; Methane metabolism; Carbon fixation by Calvin cycle; Other carbon fixation pathways; Thiamine metabolism; Riboflavin metabolism; Nicotinate and nicotinamide metabolism; Pantothenate and CoA biosynthesis; Lipoic acid metabolism; Folate biosynthesis; Porphyrin metabolism
